Propanoate metabolism in Bacteroides faecis MAJ27
Subsystem of AGORA2 Bacteroides faecis MAJ27, a genome-scale metabolic model of Bacteroides faecis MAJ27, version 2.01. It holds 10 reactions and 15 genes.

- Acetoacetate + ATP + Coenzyme A → Acetoacetyl-CoA + AMP + Diphosphate in the cytosol. Acetoacetyl Coenzyme A:Acetate Coa-Transferase (EC 6.2.1.16), encoded by unknown gene and (g.23927.CDS.4474 or g.23927.CDS.2525 or g.23927.CDS.1178 or g.23927.CDS.730 or g.23927.CDS.2995). Rhea 16120; KEGG R01357; MetaNetX MNXR95136.
- (Z)-but-2-ene-1,2,3-tricarboxylate + Water ⇌ (2S,3R)-3-hydroxybutane-1,2,3-tricarboxylate in the cytosol. 2-Methylisocitrate Dehydratase (EC 4.2.1.99), encoded by g.23927.CDS.2030. MetaNetX MNXR3548.
- Succinyl-CoA ⇌ (R)-methylmalonyl-CoA(5-) in the cytosol. Methylmalonyl-CoA mutase (EC 5.4.99.2), encoded by g.23927.CDS.4704 or g.23927.CDS.4105. MetaNetX MNXR3604.
- (R)-methylmalonyl-CoA(5-) ⇌ (S)-methylmalonyl-CoA(5-) in the cytosol. methylmalonyl-CoA epimerase (EC 5.1.99.1), encoded by g.23927.CDS.3974 or g.23927.CDS.3440. MetaNetX MNXR83385.
- (S)-methylmalonyl-CoA(5-) + Pyruvate ⇌ Oxaloacetate + Propanoyl-CoA in the cytosol. S 2 Methyl 3 oxopropanoyl CoA pyruvate carboxyltransferase, encoded by g.23927.CDS.3030. MetaNetX MNXR84576.
- Malonyl-CoA + Pyruvate ⇌ Acetyl-CoA + Oxaloacetate in the cytosol. Malonyl CoA pyruvate carboxytransferase, encoded by g.23927.CDS.3030. MetaNetX MNXR14578.
- hydrogenphosphate + Propanoyl-CoA → Coenzyme A + Propanoyl phosphate in the cytosol. Phosphate acetyltransferase (EC 2.3.1.8), encoded by g.23927.CDS.1119. MetaNetX MNXR4501.
- ADP + Propanoyl phosphate ⇌ ATP + Propionate in the cytosol. Propionate kinase (EC 2.7.2.1), encoded by g.23927.CDS.1687. MetaNetX MNXR4375.
- Coenzyme A + 3-oxopropanoate + Nicotinamide adenine dinucleotide phosphate ⇌ proton + Malonyl-CoA + Nicotinamide adenine dinucleotide phosphate - reduced in the cytosol. 3-Oxopropanoate:NADP+ oxidoreductase (decarboxylating, CoA-acetylating), encoded by g.23927.CDS.969. MetaNetX MNXR8994.
- 2-Oxobutanoate + Coenzyme A → Formate + Propanoyl-CoA in the cytosol. 2-Oxobutanoate formate lyase (EC 2.3.1.54), encoded by g.23927.CDS.1984. MetaNetX MNXR3938.

Genes: g.23927.CDS.4474, g.23927.CDS.2525, g.23927.CDS.1178, g.23927.CDS.730, g.23927.CDS.2995, g.23927.CDS.3030, g.23927.CDS.2030, g.23927.CDS.3974, g.23927.CDS.3440, g.23927.CDS.4704, g.23927.CDS.4105, g.23927.CDS.969, g.23927.CDS.1984, g.23927.CDS.1687, g.23927.CDS.1119